NP_bin_56_pep (JianfengLiu1/Biohydrogen_GEMs_iMeta): Alanine and Aspartate Metabolism
Organism: an organism or community that the file does not name
7 reactions and 7 genes.
The model file names no subsystems; reactions are grouped by the subsystem or pathway that their identifiers have in BiGG, VMH, KEGG or MetaCyc, so a group may be only a fragment of its pathway.

- L-Alanine <-> D-Alanine in the cytosol. Alanine racemase (EC 5.1.1.1), encoded by NP_bin_56_GM000728 or NP_bin_56_GM001078.
- 2-Oxoglutarate + L-Alanine <-> L-Glutamate + Pyruvate in the cytosol. L-alanine transaminase (EC 2.6.1.2), encoded by NP_bin_56_GM000597 or NP_bin_56_GM000784.
- 2-Oxoglutarate + L-Aspartate <-> L-Glutamate + Oxaloacetate in the cytosol. Aspartate transaminase (EC 2.6.1.1), encoded by NP_bin_56_GM001654.
- L-Asparagine + H2O -> L-Aspartate + Ammonium in the cytosol. L-asparaginase (EC 3.5.1.1, 3.5.1.38, 3.5.5.4), encoded by NP_bin_56_GM000870.
- L-Aspartate + ATP + L-Glutamine + H2O -> AMP + L-Asparagine + L-Glutamate + H+ + Diphosphate in the cytosol. Asparagine synthase (glutamine-hydrolysing) (EC 6.3.5.4), encoded by NP_bin_56_GM000870.
- L-Aspartate -> Fumarate + Ammonium in the cytosol. L-aspartase (EC 4.3.1.1), encoded by NP_bin_56_GM001819.
- L-Aspartate + ATP + Ammonia -> ADP + L-Asparagine + Phosphate in the cytosol. Asparagine synthetase, no gene assigned.